One carbon pool by folate in an organism or community that the file does not name
Subsystem of SRR9206028.asm1 (Gibbons-Lab/2021_microbiome_course_data), a genome-scale metabolic model of an organism or community that the file does not name. It holds 3 reactions and 4 genes.
The model file names no subsystems; reactions are grouped by the subsystem or pathway that their identifiers have in BiGG, VMH, KEGG or MetaCyc, so a group may be only a fragment of its pathway.

- 7,8-Dihydrofolate + H+ + Nicotinamide adenine dinucleotide - reduced -> Nicotinamide adenine dinucleotide + 5,6,7,8-Tetrahydrofolate in the cytosol. Dihydrofolate reductase (NAD+) (EC 1.5.1.3), encoded by k141_48_105. KEGG R00936; MetaNetX MNXR97402.
- S Aminomethyldihydrolipoylprotein CH6NS2X + 5,6,7,8-Tetrahydrofolate -> Dihydrolipolprotein H2S2X + 5,10-Methylenetetrahydrofolate + Ammonium in the cytosol. Glycine cleavage complex (EC 2.1.2.10), encoded by k141_49_99 or (k141_18_56 and k141_49_99). KEGG R04125; MetaNetX MNXR100068.
- N1-(5-Phospho-D-ribosyl)glycinamide + H2O + 5,10-Methenyltetrahydrofolate -> N2-Formyl-N1-(5-phospho-D-ribosyl)glycinamide + 2 H+ + 5,6,7,8-Tetrahydrofolate in the cytosol. FGFT_1, encoded by k141_115_12.

Genes: k141_48_105, k141_115_12, k141_49_99, k141_18_56